One subsystem of Path2Models BMID000000141512, a genome-scale metabolic model of Sphingopyxis alaskensis (strain DSM 13593 / LMG 18877 / RB2256): 32 reactions and 40 genes.
The model assigns no subsystems; reactions are grouped by the KEGG pathway of their KEGG reaction, so a group may be only a fragment of its pathway. Arrows are two-way because the pipeline did not curate directions.

1. UDP-glucose 4-epimerase, EC 5.1.3.2
   UDP-D-glucose(2-) ⇌ UDP-alpha-D-galactose  (intracellular)
   Genes: Sala_1559 or MetaCyc_GHHY_1577_MONOMER
   KEGG R00291

2. UDP-glucose:alpha-D-galactose-1-phosphate uridylyltransferase, EC 2.7.7.12
   alpha-D-galactose 1-phosphate(2-) + UDP-D-glucose(2-) ⇌ alpha-D-glucose 1-phosphate(2-) + UDP-alpha-D-galactose  (intracellular)
   KEGG R00955

3. UTP:alpha-D-glucose-1-phosphate uridylyltransferase, EC 2.7.7.9
   H(+) + diphosphate(3-) + UDP-D-glucose(2-) ⇌ H(+) + UTP (3-) + alpha-D-glucose 1-phosphate(2-)  (intracellular)
   Genes: Sala_0236 or MetaCyc_GHHY_236_MONOMER
   KEGG R00289

4. alpha-D-Glucose 1-phosphate 1,6-phosphomutase, EC 5.4.2.10, 5.4.2.2, 5.4.2.5, 5.4.2.6, 5.4.2.8
   alpha-D-glucose 6-phosphate(2-) ⇌ alpha-D-glucose 1-phosphate(2-)  (intracellular)
   KEGG R00959

5. UTP:N-acetyl-alpha-D-glucosamine-1-phosphate uridylyltransferase, EC 2.7.7.23
   H(+) + diphosphate(3-) + UDP-N-acetyl-alpha-D-glucosamine(2-) ⇌ H(+) + UTP (3-) + N-acetyl-alpha-D-glucosamine 1-phosphate(2-)  (intracellular)
   Genes: Sala_1370 or MetaCyc_GHHY_1384_MONOMER
   KEGG R00416

6. Acetyl-CoA:D-glucosamine-1-phosphate N-acetyltransferase, EC 2.3.1.157
   H(+) + CoA + N-acetyl-alpha-D-glucosamine 1-phosphate(2-) ⇌ acetyl-CoA(4-) + alpha-D-glucosamine 1-phosphate(1-)  (intracellular)
   Genes: Sala_1370 or MetaCyc_GHHY_1384_MONOMER
   KEGG R05332

7. D-Glucosamine 1-phosphate 1,6-phosphomutase, EC 5.4.2.10, 5.4.2.2
   alpha-D-glucosamine 1-phosphate(1-) ⇌ 2-ammonio-2-deoxy-D-glucopyranose 6-phosphate(1-)  (intracellular)
   Genes: Sala_0960 or MetaCyc_GHHY_966_MONOMER
   KEGG R02060

8. L-glutamine:D-fructose-6-phosphate isomerase (deaminating), EC 2.6.1.16
   L-glutamine zwitterion + beta-D-fructofuranose 6-phosphate(2-) ⇌ 2-ammonio-2-deoxy-D-glucopyranose 6-phosphate(1-) + L-glutamate  (intracellular)
   Genes: Sala_1366 or Sala_2748 or MetaCyc_GHHY_1380_MONOMER
   KEGG R00768

9. D-glucosamine-6-phosphate aminohydrolase (ketol isomerizing), EC 3.5.99.6
   H2O + 2-ammonio-2-deoxy-D-glucopyranose 6-phosphate(1-) ⇌ NH4(+) + beta-D-fructofuranose 6-phosphate(2-)  (intracellular)
   Genes: Sala_2748 or Sala_1366
   KEGG R00765

10. alpha-D-Glucose 6-phosphate ketol-isomerase, EC 5.3.1.9
   beta-D-fructofuranose 6-phosphate(2-) ⇌ alpha-D-glucose 6-phosphate(2-)  (intracellular)
   Genes: Sala_1215 or MetaCyc_GHHY_1222_MONOMER
   KEGG R02740

11. ATP:alpha-D-glucose 6-phosphotransferase, EC 2.7.1.1, 2.7.1.2
   H(+) + alpha-D-glucose 6-phosphate(2-) + ADP ⇌ ATP + alpha-D-glucose  (intracellular)
   Genes: Sala_1110
   KEGG R01786

12. Polyphosphate:D-glucose 6-phosphotransferase, EC 2.7.1.63
   an oligophosphate + alpha-D-glucose ⇌ an oligophosphate + alpha-D-glucose 6-phosphate(2-)  (intracellular)
   Genes: Sala_1110
   KEGG R02189

13. D-mannose-6-phosphate aldose-ketose-isomerase, EC 5.3.1.8
   beta-D-fructofuranose 6-phosphate(2-) ⇌ D-mannopyranose 6-phosphate(2-)  (intracellular)
   Genes: Sala_1592 or Sala_1593
   KEGG R00772, R01819

14. Protein-N(pai)-phosphohistidine:sugar N(pai)-phosphotransferase, EC 2.7.1.69
   2 H(+) + D-mannopyranose 6-phosphate(2-) + Protein histidine ⇌ D-mannopyranose + Protein N(pi)-phospho-L-histidine  (intracellular)
   Genes: Sala_2051
   KEGG R02630

15. ATP:D-mannose 6-phosphotransferase, EC 2.7.1.1, 2.7.1.7
   H(+) + D-mannopyranose 6-phosphate(2-) + ADP ⇌ D-mannopyranose + ATP  (intracellular)
   Genes: Sala_2051
   KEGG R01326

16. D-mannose 6-phosphate 1,6-phosphomutase, EC 5.4.2.8
   alpha-D-mannose 1-phosphate(2-) ⇌ D-mannopyranose 6-phosphate(2-)  (intracellular)
   Genes: Sala_3001 or MetaCyc_GHHY_3043_MONOMER
   KEGG R01818

17. UDP-glucuronate 4-epimerase, EC 5.1.3.6
   UDP-alpha-D-galacturonate ⇌ UDP-alpha-D-glucuronate(3-)  (intracellular)
   Genes: Sala_1553
   KEGG R01385

18. UDP-glucose:NAD+ 6-oxidoreductase, EC 1.1.1.22
   H2O + UDP-D-glucose(2-) + 2 NAD(+) ⇌ 3 H(+) + 2 NADH(2-) + UDP-alpha-D-glucuronate(3-)  (intracellular)
   Genes: Sala_1563 or MetaCyc_GHHY_1610_MONOMER or MetaCyc_GHHY_1582_MONOMER
   KEGG R00286

19. UDP-N-acetyl-D-mannosamine:NAD+ 1-oxidoreductase, EC 1.1.1.336
   H2O + 2 NAD(+) + UDP-N-acetyl-alpha-D-mannosamine ⇌ 3 H(+) + 2 NADH(2-) + UDP-N-acetyl-alpha-D-mannosaminouronate  (intracellular)
   Genes: Sala_1591
   KEGG R03317

20. UDP-N-acetylmuramate:NADP+ oxidoreductase, EC 1.1.1.158
   H(+) + NADH(2-) + UDP-N-acetyl-3-O-(1-carboxylatovinyl)-alpha-D-glucosamine ⇌ UDP-N-acetyl-alpha-D-muramate + NAD(+)  (intracellular)
   Genes: Sala_1879
   KEGG R03191

21. GDP-D-mannose:NAD+ 6-oxidoreductase, EC 1.1.1.132
   H2O + 2 NAD(+) + GDP-alpha-D-mannose ⇌ 3 H(+) + 2 NADH(2-) + GDP-D-mannuronate  (intracellular)
   Genes: MetaCyc_GHHY_1610_MONOMER
   KEGG R00880

22. UDP-N-acetylmuramate:NADP+ oxidoreductase, EC 1.1.1.158
   H(+) + UDP-N-acetyl-3-O-(1-carboxylatovinyl)-alpha-D-glucosamine + NADPH ⇌ NADP(+) + UDP-N-acetyl-alpha-D-muramate  (intracellular)
   Genes: Sala_1879 or MetaCyc_GHHY_1908_MONOMER
   KEGG R03192

23. UDP-N-acetyl-D-glucosamine 2-epimerase, EC 3.2.1.-, 3.2.1.183, 5.1.3.14
   H2O + UDP-N-acetyl-alpha-D-glucosamine(2-) ⇌ H(+) + UDP + N-acetyl-alpha-D-mannosamine  (intracellular)
   Genes: Sala_1590 or MetaCyc_GHHY_1594_MONOMER
   KEGG R00414

24. phosphoenolpyruvate:N-acetyl-D-mannosamine C-(1-carboxyvinyl)transferase (phosphate-hydrolysing, 2-carboxy-2-oxoethyl-forming), EC 2.5.1.56, 4.1.3.19
   H2O + N-acetyl-alpha-D-mannosamine + phosphoenolpyruvate ⇌ N-acetylneuraminate + phosphate  (intracellular)
   Genes: Sala_1576 or Sala_1580
   KEGG R01804

25. CTP:N-acetylneuraminate cytidylyltransferase, EC 2.7.7.43
   H(+) + diphosphate(3-) + CMP-N-acetyl-beta-neuraminate ⇌ N-acetylneuraminate + CTP(3-)  (intracellular)
   Genes: Sala_1578
   KEGG R01117

26. CTP:N-glycoloylneuraminate cytidylyltransferase, EC 2.7.7.43
   H(+) + diphosphate(3-) + CMP-N-glycoloyl-beta-neuraminate(2-) ⇌ N-glycoloylneuraminate + CTP(3-)  (intracellular)
   Genes: Sala_1578
   KEGG R04215

27. UDP-N-acetyl-D-glucosamine 2-epimerase, EC 5.1.3.14
   UDP-N-acetyl-alpha-D-glucosamine(2-) ⇌ UDP-N-acetyl-alpha-D-mannosamine  (intracellular)
   Genes: Sala_1590 or MetaCyc_GHHY_1594_MONOMER or MetaCyc_GHHY_1609_MONOMER
   KEGG R00420

28. Phosphoenolpyruvate:UDP-N-acetyl-D-glucosamine 1-carboxyvinyl-transferase, EC 2.5.1.7
   UDP-N-acetyl-alpha-D-glucosamine(2-) + phosphoenolpyruvate ⇌ UDP-N-acetyl-3-O-(1-carboxylatovinyl)-alpha-D-glucosamine + phosphate  (intracellular)
   Genes: Sala_0499 or MetaCyc_GHHY_499_MONOMER
   KEGG R00660

29. chitobiose N-acetylglucosaminohydrolase, EC 3.2.1.52
   N,N'-diacetylchitobiose + H2O ⇌ 2 N-acetyl-D-glucosamine  (intracellular)
   Genes: Sala_1140 or MetaCyc_GHHY_1147_MONOMER
   KEGG R00022, R06141

30. phosphoenolpyruvate:N-acetyl-D-mannosamine-6-phosphate C-(1-carboxyvinyl)transferase (phosphate-hydrolysing, 2-carboxy-2-oxoethyl-forming), EC 2.5.1.56, 2.5.1.57
   N-acetyl-D-mannosamine-6-phosphate + H2O + phosphoenolpyruvate ⇌ N-acetylneuraminate-9-phosphate + phosphate  (intracellular)
   Genes: Sala_1576 or Sala_1580 or MetaCyc_GHHY_1595_MONOMER or MetaCyc_GHHY_1599_MONOMER
   KEGG R04435

31. GTP:alpha-D-mannose-1-phosphate guanylyltransferase, EC 2.7.7.13
   H(+) + GTP + alpha-D-mannose 1-phosphate(2-) ⇌ diphosphate(3-) + GDP-alpha-D-mannose  (intracellular)
   Genes: Sala_0159 or Sala_1593
   KEGG R00885

32. GDP:D-mannose-1-phosphate guanylyltransferase, EC 2.7.7.22
   H(+) + GDP-alpha-D-mannose + phosphate ⇌ H(+) + GDP(2-) + alpha-D-mannose 1-phosphate(2-)  (intracellular)
   Genes: Sala_0159 or Sala_1593 or MetaCyc_GHHY_1612_MONOMER
   KEGG R00883

Subsystem: Amino sugar and nucleotide sugar metabolism